One subsystem of Anabaena_variabilis_ATCC_29413_net_KBase_model (jackmeersman/ComputationalBiologyResearch), a genome-scale metabolic model of Trichormus variabilis ATCC 29413: 5 reactions and 2 genes.
The model file names no subsystems; reactions are grouped by the subsystem or pathway that their identifiers have in BiGG, VMH, KEGG or MetaCyc, so a group may be only a fragment of its pathway.

reaction | equation | compartment | EC | gene rule | PMID
Geranylgeranyl diphosphate geranylgeranyl diphosphate geranylgeranyltransferase | 2 Geranylgeranyl diphosphate -> PPi + H+ + Prephytoene diphosphate | cytosol_0 | 2.5.1.32, 2.5.1.99 | kb|g.472.peg.2712 | -
prephytoene diphosphate geranylgeranyl diphosphate geranylgeranyltransferase | Prephytoene diphosphate -> PPi + H+ + 15-cis-Phytoene | cytosol_0 | 2.5.1.32 | kb|g.472.peg.2712 | -
prephytoene diphosphate geranylgeranyl diphosphate geranylgeranyltransferase | Prephytoene diphosphate -> PPi + H+ + Phytoene | cytosol_0 | 2.5.1.32 | kb|g.472.peg.2712 | -
violaxanthin-neoxanthin isomerase (epoxide-opening) | Violaxanthin <-> Neoxanthin | cytosol_0 | 5.3.99.9 | kb|g.472.peg.4622 | -
violaxanthin neoxanthin isomerase epoxide opening | 9'-cis-Neoxanthin <-> 9-cis-Violaxanthin | cytosol_0 | 5.3.99.9 | kb|g.472.peg.4622 | -

Subsystem: Carotenoid biosynthesis